Leptolyngbya_sp.O-77 (paromita98/RECONSTRUCTION-OF-GENOME-SCALE-METABOLIC-MODEL): octanoyl-[acyl-carrier protein] biosynthesis (mitochondria, yeast)
Organism: an organism or community that the file does not name
48 reactions and 6 genes.

1. (3R)-3-Hydroxybutanoyl-[acyl-carrier-protein] hydro-lyase, EC 4.2.1.59, 4.2.1.58, 4.2.1.60, 4.2.1.61
   (R)-3-Hydroxybutanoyl-[acyl-carrier protein] -> H2O + But-2-enoyl-[acyl-carrier protein]  (cytosol)
   Genes: NZ_AP017367_1_259765_259325

2. 3-hydroxyacyl-[acyl-carrier-protein] dehydratase (n-C4:0), EC 4.2.1.59, 4.2.1.58, 4.2.1.60, 4.2.1.61
   (R)-3-Hydroxyacyl-[acyl-carrier protein] <-> H2O + But-2-enoyl-[acyl-carrier protein]  (cytosol)
   Genes: NZ_AP017367_1_259765_259325

3. (3R)-3-Hydroxybutanoyl-[acyl-carrier-protein] hydro-lyase, EC 2.3.1.86
   D-3-Hydroxyhexanoyl-[acp] <-> H2O + (2E)-Hexenoyl-[acp]  (cytosol)
   Genes: NZ_AP017367_1_259765_259325 or NZ_AP017367_1_648663_650432

4. Hexanoyl-[acyl-carrier protein]:oxoacyl- and enoyl-reducing and thioester-hydrolysing), EC 1.3.1.10, 1.3.1.104, 1.3.1.39
   H+ + NADPH + (2E)-Hexenoyl-[acp] -> NADP + Hexanoyl-ACP  (cytosol)
   Genes: NZ_AP017367_1_1185278_1186039 or NZ_AP017367_1_648663_650432

5. hexanoyl-[acyl-carrier protein]:malonyl-[acyl-carrier-protein] C-acyltransferase (decarboxylating), EC 2.3.1.179, 2.3.1.41
   H+ + Hexanoyl-ACP + Malonyl-acyl-carrierprotein- -> CO2 + 3-oxooctanoyl-acp + ACP  (cytosol)
   Genes: NZ_AP017367_1_3902520_3903743 or NZ_AP017367_1_648663_650432 or NZ_AP017367_1_808403_807441

6. (3R)-3-Hydroxyoctanoyl-[acyl-carrier-protein]:NADP+ oxidoreductase, EC 1.1.1.100
   NADP + (R)-3-Hydroxyoctanoyl-[acyl-carrier protein] <-> H+ + NADPH + 3-oxooctanoyl-acp  (cytosol)
   Genes: NZ_AP017367_1_3282122_3281394 or NZ_AP017367_1_648663_650432

7. (3R)-3-Hydroxypalmitoyl-[acyl-carrier-protein] hydro-lyase, EC 2.3.1.86
   R-3-hydroxypalmitoyl-acyl-carrierprotein- <-> H2O + (2E)-Hexadecenoyl-[acp]  (cytosol)
   Genes: NZ_AP017367_1_259765_259325 or NZ_AP017367_1_648663_650432

8. trans hexadecenoyl-[acp] reductase (NADPH, B-specific), EC 1.3.1.10, 1.3.1.104, 1.3.1.39
   H+ + NADPH + (2E)-Hexadecenoyl-[acp] <-> NADP + Palmitoyl-ACP  (cytosol)
   Genes: NZ_AP017367_1_1185278_1186039

9. 3-oxoacyl-[acyl-carrier-protein] synthase (n-C18:0), EC 2.3.1.179, 2.3.1.41
   H+ + Malonyl-acyl-carrierprotein- + Palmitoyl-ACP -> CO2 + ACP + 3-Oxooctadecanoyl-[acyl-carrier protein]  (cytosol)
   Genes: NZ_AP017367_1_3902520_3903743

10. 3-oxoacyl-[acyl-carrier-protein] reductase (n-C18:0), EC 1.1.1.100
   H+ + NADPH + 3-Oxooctadecanoyl-[acyl-carrier protein] <-> NADP + R-3-Hydroxyoctadecanoyl-acyl-carrierprotein-  (cytosol)
   Genes: NZ_AP017367_1_3282122_3281394

11. 3-hydroxyacyl-[acyl-carrier-protein] dehydratase (n-C18:0), EC 4.2.1.59, 4.2.1.58, 4.2.1.60, 4.2.1.61
   R-3-Hydroxyoctadecanoyl-acyl-carrierprotein- -> H2O + trans-octadec-2-enoyl-[acyl-carrier protein]  (cytosol)
   Genes: NZ_AP017367_1_259765_259325

12. (3R)-3-Hydroxybutanoyl-[acyl-carrier-protein] hydro-lyase, EC 2.3.1.86
   (R)-3-Hydroxyoctanoyl-[acyl-carrier protein] -> H2O + (2E)-Octenoyl-[acp]  (cytosol)
   Genes: NZ_AP017367_1_259765_259325 or NZ_AP017367_1_648663_650432

13. Octanoyl-[acyl-carrier protein]:malonyl-CoA C-acyltransferase(decarboxylating, oxoacyl- and enoyl-reducing and thioester-hydrolysing), EC 1.3.1.10, 1.3.1.104, 1.3.1.39
   H+ + NADPH + (2E)-Octenoyl-[acp] -> NADP + Octanoyl-ACP  (cytosol)
   Genes: NZ_AP017367_1_1185278_1186039 or NZ_AP017367_1_648663_650432

14. Octanoyl-[acyl-carrier protein]:malonyl-[acyl-carrier-protein] C-acyltransferase (decarboxylating), EC 2.3.1.179, 2.3.1.41
   H+ + Octanoyl-ACP + Malonyl-acyl-carrierprotein- -> CO2 + 3-oxodecanoyl-acp + ACP  (cytosol)
   Genes: NZ_AP017367_1_3902520_3903743 or NZ_AP017367_1_648663_650432 or NZ_AP017367_1_808403_807441

15. (3R)-3-Hydroxydecanoyl-[acyl-carrier-protein]:NADP+ oxidoreductase, EC 1.1.1.100
   H+ + NADPH + 3-oxodecanoyl-acp -> NADP + (R)-3-Hydroxydecanoyl-[acyl-carrier protein]  (cytosol)
   Genes: NZ_AP017367_1_3282122_3281394 or NZ_AP017367_1_648663_650432

16. (3R)-3-Hydroxybutanoyl-[acyl-carrier-protein] hydro-lyase, EC 2.3.1.86
   (R)-3-Hydroxydecanoyl-[acyl-carrier protein] <-> H2O + (2E)-Decenoyl-[acp]  (cytosol)
   Genes: NZ_AP017367_1_259765_259325 or NZ_AP017367_1_648663_650432

17. (3R)-3-Hydroxypalmitoyl-[acyl-carrier-protein] hydro-lyase, EC 2.3.1.86
   HMA <-> H2O + (2E)-Tetradecenoyl-[acp]  (cytosol)
   Genes: NZ_AP017367_1_259765_259325 or NZ_AP017367_1_648663_650432

18. (3R)-3-Hydroxypalmitoyl-[acyl-carrier-protein]:NADP+ oxidoreductase, EC 1.1.1.100
   NADP + R-3-hydroxypalmitoyl-acyl-carrierprotein- <-> H+ + NADPH + 3-oxohexadecanoyl-acp  (cytosol)
   Genes: NZ_AP017367_1_3282122_3281394 or NZ_AP017367_1_648663_650432

19. (3R)-3-Hydroxyhexanoyl-[acyl-carrier-protein]:NADP+ oxidoreductase, EC 1.1.1.100
   NADP + D-3-Hydroxyhexanoyl-[acp] <-> H+ + NADPH + 3-Oxohexanoyl-[acp]  (cytosol)
   Genes: NZ_AP017367_1_3282122_3281394 or NZ_AP017367_1_648663_650432

20. (3R)-3-Hydroxybutanoyl-[acyl-carrier protein]:NADP+ oxidoreductase, EC 1.1.1.100
   NADP + (R)-3-Hydroxybutanoyl-[acyl-carrier protein] <-> H+ + NADPH + Acetoacetyl-ACP  (cytosol)
   Genes: NZ_AP017367_1_3282122_3281394 or NZ_AP017367_1_648663_650432

21. (3R)-3-Hydroxydodecanoyl-[acyl-carrier-protein]:NADP+ oxidoreductase, EC 1.1.1.100
   NADP + D-3-Hydroxydodecanoyl-[acp] <-> H+ + NADPH + 3-oxododecanoyl-acp  (cytosol)
   Genes: NZ_AP017367_1_3282122_3281394 or NZ_AP017367_1_648663_650432

22. (3R)-3-Hydroxytetradecanoyl-[acyl-carrier-protein]:NADP+ oxidoreductase, EC 1.1.1.100
   NADP + HMA <-> H+ + NADPH + 3-oxotetradecanoyl-acp  (cytosol)
   Genes: NZ_AP017367_1_3282122_3281394 or NZ_AP017367_1_648663_650432

23. Tetradecanoyl-[acyl-carrier protein]:malonyl-[acyl-carrier-protein] C-acyltransferase (decarboxylating), EC 2.3.1.179, 2.3.1.41
   H+ + Myristoyl-ACP + Malonyl-acyl-carrierprotein- -> CO2 + 3-oxohexadecanoyl-acp + ACP  (cytosol)
   Genes: NZ_AP017367_1_3902520_3903743 or NZ_AP017367_1_648663_650432 or NZ_AP017367_1_808403_807441

24. butyryl-[acyl-carrier protein]:malonyl-[acyl-carrier-protein] C-acyltransferase (decarboxylating), EC 2.3.1.179, 2.3.1.41
   H+ + Butyryl-ACP + Malonyl-acyl-carrierprotein- -> CO2 + 3-Oxohexanoyl-[acp] + ACP  (cytosol)
   Genes: NZ_AP017367_1_3902520_3903743 or NZ_AP017367_1_648663_650432 or NZ_AP017367_1_808403_807441

25. Decanoyl-[acyl-carrier protein]:malonyl-[acyl-carrier-protein] C-acyltransferase (decarboxylating), EC 2.3.1.179, 2.3.1.41
   H+ + Decanoyl-ACP + Malonyl-acyl-carrierprotein- -> CO2 + 3-oxododecanoyl-acp + ACP  (cytosol)
   Genes: NZ_AP017367_1_3902520_3903743 or NZ_AP017367_1_648663_650432 or NZ_AP017367_1_808403_807441

26. Dodecanoyl-[acyl-carrier protein]: malonyl-CoA C-acyltransferase(decarboxylating, oxoacyl- and enoyl-reducing and thioester-hydrolysing), EC 1.3.1.10, 1.3.1.104, 1.3.1.39
   H+ + NADPH + (2E)-Dodecenoyl-[acp] -> NADP + Dodecanoyl-ACP  (cytosol)
   Genes: NZ_AP017367_1_1185278_1186039 or NZ_AP017367_1_648663_650432

27. dodecanoyl-[acyl-carrier-protein]:malonyl-[acyl-carrier-protein] C-acyltransferase (decarboxylating), EC 2.3.1.179, 2.3.1.41
   H+ + Dodecanoyl-ACP + Malonyl-acyl-carrierprotein- -> CO2 + 3-oxotetradecanoyl-acp + ACP  (cytosol)
   Genes: NZ_AP017367_1_3902520_3903743 or NZ_AP017367_1_648663_650432 or NZ_AP017367_1_808403_807441

28. Acyl-[acyl-carrier protein]:NADP+ oxidoreductase (A-specific), EC 1.3.1.10, 1.3.1.104, 1.3.1.39
   H+ + NADPH + trans-2,3-Dehydroacyl-[acyl-carrier protein] -> NADP + Acyl-[acyl-carrier protein]  (cytosol)
   Genes: NZ_AP017367_1_1185278_1186039

29. (3R)-3-Hydroxypalmitoyl-[acyl-carrier protein] hydro-lyase, EC 4.2.1.59, 4.2.1.58, 4.2.1.60, 4.2.1.61
   R-3-hydroxypalmitoyl-acyl-carrierprotein- <-> H2O + 2-Hexadecenoyl-[acyl-carrier protein]  (cytosol)
   Genes: NZ_AP017367_1_259765_259325

30. 3-oxoacyl-[acyl-carrier-protein] synthase (n-C12:1), EC 2.3.1.179, 2.3.1.41
   H+ + Malonyl-acyl-carrierprotein- + cis-dec-3-enoyl-[acyl-carrier protein] -> CO2 + ACP + 3-oxo-cis-dodec-5-enoyl-[acyl-carrier protein]  (cytosol)
   Genes: NZ_AP017367_1_3902520_3903743

31. 3-oxoacyl-[acyl-carrier-protein] reductase (n-C12:1), EC 1.1.1.100
   H+ + NADPH + 3-oxo-cis-dodec-5-enoyl-[acyl-carrier protein] <-> NADP + (R)-3-hydroxy-cis-dodec-5-enoyl-[acyl-carrier protein]  (cytosol)
   Genes: NZ_AP017367_1_3282122_3281394

32. 3-hydroxyacyl-[acyl-carrier-protein] dehydratase (n-C12:1), EC 4.2.1.59, 4.2.1.58, 4.2.1.60, 4.2.1.61
   (R)-3-hydroxy-cis-dodec-5-enoyl-[acyl-carrier protein] -> H2O + trans-3-cis-5-dodecenoyl-[acyl-carrier protein]  (cytosol)
   Genes: NZ_AP017367_1_259765_259325

33. 3-oxoacyl-[acyl-carrier-protein] synthase (n-C14:1), EC 2.3.1.179, 2.3.1.41
   H+ + Malonyl-acyl-carrierprotein- + cis-dodec-5-enoyl-[acyl-carrier protein] -> CO2 + ACP + 3-oxo-cis-myristol-7-eoyl-[acyl-carrier protein]  (cytosol)
   Genes: NZ_AP017367_1_3902520_3903743

34. 3-oxoacyl-[acyl-carrier-protein] reductase (n-C14:1), EC 1.1.1.100
   H+ + NADPH + 3-oxo-cis-myristol-7-eoyl-[acyl-carrier protein] <-> NADP + (R)-3-hydroxy-cis-myristol-7-eoyl-[acyl-carrier protein]  (cytosol)
   Genes: NZ_AP017367_1_3282122_3281394

35. 3-hydroxyacyl-[acyl-carrier-protein] dehydratase (n-C14:1), EC 4.2.1.59, 4.2.1.58, 4.2.1.60, 4.2.1.61
   (R)-3-hydroxy-cis-myristol-7-eoyl-[acyl-carrier protein] -> H2O + trans-3-cis-7-myristoleoyl-[acyl-carrier protein]  (cytosol)
   Genes: NZ_AP017367_1_259765_259325

36. 3-oxoacyl-[acyl-carrier-protein] synthase (n-C16:1), EC 2.3.1.179, 2.3.1.41
   H+ + Malonyl-acyl-carrierprotein- + Tetradecenoyl-ACP -> CO2 + ACP + 3-oxo-cis-palm-9-eoyl-[acyl-carrier protein]  (cytosol)
   Genes: NZ_AP017367_1_3902520_3903743

37. 3-oxoacyl-[acyl-carrier-protein] reductase (n-C16:1), EC 1.1.1.100
   H+ + NADPH + 3-oxo-cis-palm-9-eoyl-[acyl-carrier protein] <-> NADP + (R)-3-hydroxy-cis-palm-9-eoyl-[acyl-carrier protein]  (cytosol)
   Genes: NZ_AP017367_1_3282122_3281394

38. 3-hydroxyacyl-[acyl-carrier-protein] dehydratase (n-C16:1), EC 4.2.1.59, 4.2.1.58, 4.2.1.60, 4.2.1.61
   (R)-3-hydroxy-cis-palm-9-eoyl-[acyl-carrier protein] -> H2O + trans-3-cis-9-palmitoleoyl-[acyl-carrier protein]  (cytosol)
   Genes: NZ_AP017367_1_259765_259325

39. 3-oxoacyl-[acyl-carrier-protein] synthase (n-C18:1), EC 2.3.1.179, 2.3.1.41
   H+ + Malonyl-acyl-carrierprotein- + Hexadecenoyl-ACP -> CO2 + ACP + 3-oxo-cis-vacc-11-enoyl-[acyl-carrier protein]  (cytosol)
   Genes: NZ_AP017367_1_3902520_3903743

40. 3-oxoacyl-[acyl-carrier-protein] reductase (n-C18:1), EC 1.1.1.100
   H+ + NADPH + 3-oxo-cis-vacc-11-enoyl-[acyl-carrier protein] <-> NADP + (R)-3-hydroxy-cis-vacc-11-enoyl-[acyl-carrier protein]  (cytosol)
   Genes: NZ_AP017367_1_3282122_3281394

41. 3-hydroxyacyl-[acyl-carrier-protein] dehydratase (n-C18:1), EC 4.2.1.59, 4.2.1.58, 4.2.1.60, 4.2.1.61
   (R)-3-hydroxy-cis-vacc-11-enoyl-[acyl-carrier protein] -> H2O + trans-3-cis-11-vacceoyl-[acyl-carrier protein]  (cytosol)
   Genes: NZ_AP017367_1_259765_259325

42. b-ketoacyl synthetase (Iso-C14:0), EC 2.3.1.179, 2.3.1.41
   12 H+ + 8 NADPH + 4 Malonyl-acyl-carrierprotein- + Iso-C6:0 ACP -> 4 H2O + 4 CO2 + 8 NADP + 4 ACP + Iso-C14:0 ACP  (cytosol)
   Genes: NZ_AP017367_1_3902520_3903743

43. b-ketoacyl synthetase (Iso-C15:0), EC 2.3.1.179, 2.3.1.41
   12 H+ + 8 NADPH + 4 Malonyl-acyl-carrierprotein- + Iso-C7:0 ACP -> 4 H2O + 4 CO2 + 8 NADP + 4 ACP + iso-C15:0 ACP  (cytosol)
   Genes: NZ_AP017367_1_3902520_3903743

44. b-ketoacyl synthetase (C15:0), EC 2.3.1.179, 2.3.1.41
   15 H+ + 10 NADPH + 5 Malonyl-acyl-carrierprotein- + Fatty Acid (n-C5:0 ACP) -> 5 H2O + 5 CO2 + 10 NADP + 5 ACP + pentadecanoyl-ACP (n-C15:0ACP)  (cytosol)
   Genes: NZ_AP017367_1_3902520_3903743

45. b-ketoacyl synthetase (Iso-C16:0), EC 2.3.1.179, 2.3.1.41
   15 H+ + 10 NADPH + 5 Malonyl-acyl-carrierprotein- + Iso-C6:0 ACP -> 5 H2O + 5 CO2 + 10 NADP + 5 ACP + Iso-C16:0 ACP  (cytosol)
   Genes: NZ_AP017367_1_3902520_3903743

46. b-ketoacyl synthetase (C17:0), EC 2.3.1.179, 2.3.1.41
   18 H+ + 12 NADPH + 6 Malonyl-acyl-carrierprotein- + Fatty Acid (n-C5:0 ACP) -> 6 H2O + 6 CO2 + 12 NADP + 6 ACP + heptadecanoyl-ACP (n-C17:0ACP)  (cytosol)
   Genes: NZ_AP017367_1_3902520_3903743

47. MALONYL-ACPDECARBOX-RXN, EC 2.3.1.179, 2.3.1.41
   H+ + Malonyl-acyl-carrierprotein- -> CO2 + Acetyl-ACP  (cytosol)
   Genes: NZ_AP017367_1_3902520_3903743

48. Acyl-[acyl-carrier-protein]:malonyl-[acyl-carrier-protein] C-acyltransferase (decarboxylating), EC 2.3.1.179, 2.3.1.41
   H+ + Malonyl-acyl-carrierprotein- + Acetyl-ACP -> CO2 + Acetoacetyl-ACP + ACP  (cytosol)
   Genes: NZ_AP017367_1_3902520_3903743 or NZ_AP017367_1_648663_650432 or NZ_AP017367_1_808403_807441

Genes: NZ_AP017367_1_259765_259325, NZ_AP017367_1_648663_650432, NZ_AP017367_1_3282122_3281394, NZ_AP017367_1_3902520_3903743, NZ_AP017367_1_808403_807441, NZ_AP017367_1_1185278_1186039